One subsystem of SRR9205536.asm1 (Gibbons-Lab/2021_microbiome_course_data), a genome-scale metabolic model of an organism or community that the file does not name: 3 reactions and 2 genes.
The model file names no subsystems; reactions are grouped by the subsystem or pathway that their identifiers have in BiGG, VMH, KEGG or MetaCyc, so a group may be only a fragment of its pathway.

1. Branched-chain-amino-acid transaminase
   (S)-3-Methyl-2-oxopentanoate + L-Glutamate <-> 2-Oxoglutarate + L-Isoleucine  (cytosol)
   Genes: k141_19_153

2. OIVD2E
   (S)-3-Methyl-2-oxopentanoate + CoA + 4 H+ + NAD+ -> CO2 + 2-methylbutanoyl-CoA + NADH  (cytosol)

3. VOR2bE
   3-Methyl-2-oxobutanoate + CoA + Oxidized ferredoxin -> CO2 + Reduced ferredoxin + H+ + Isobutyryl-CoA  (cytosol)
   Genes: k141_53_97

Genes: k141_19_153, k141_53_97

Subsystem: Stickland Reaction